Lipoic acid metabolism - Psychrobacter sp. SC65A.3
KEGG pathway psye00785
Organism: Psychrobacter sp. SC65A.3 (Prokaryotes > Bacteria > other Gammaproteobacteria > Psychrobacter)
The steps and any description are KEGG's general ones. This genome's genes are matched to them by orthology.
Only part of this genome's gene assignments is listed here.
Class: Metabolism > Metabolism of cofactors and vitamins

[Reactions]
- [Protein]-S8-aminomethyldihydrolipoyllysine + Tetrahydrofolate <=> Dihydrolipoylprotein + 5,10-Methylenetetrahydrofolate + Ammonia (R04125, EC 2.1.2.10). Catalysed by glycine cleavage system T protein (aminomethyltransferase): gcvT (SC65A3_01713).
